One subsystem of pcSecPichia_NG (edkerk/pcSecYeastSpecies), a genome-scale metabolic model of Komagataella phaffii GS115: 6184 reactions and 186 genes (part 4 of 29).
The model file names no subsystems; reactions are grouped by the subsystem or pathway that their identifiers have in BiGG, VMH, KEGG or MetaCyc, so a group may be only a fragment of its pathway.

832. ECOAH11p_no_1_fwd_complex_formation
   PAS_chr2-1_0776_folding [peroxisome] => ECOAH11p_no_1_fwd_complex [cytoplasm]

833. ECOAH11p_no_1_rvs_complex_formation
   PAS_chr2-1_0776_folding [peroxisome] => ECOAH11p_no_1_rvs_complex [cytoplasm]

834. ECOAH4p_no_1_fwd_complex_formation
   PAS_chr2-1_0776_folding [peroxisome] => ECOAH4p_no_1_fwd_complex [cytoplasm]

835. ECOAH4p_no_1_rvs_complex_formation
   PAS_chr2-1_0776_folding [peroxisome] => ECOAH4p_no_1_rvs_complex [cytoplasm]

836. ECOAH5p_no_1_fwd_complex_formation
   PAS_chr2-1_0776_folding [peroxisome] => ECOAH5p_no_1_fwd_complex [cytoplasm]

837. ECOAH5p_no_1_rvs_complex_formation
   PAS_chr2-1_0776_folding [peroxisome] => ECOAH5p_no_1_rvs_complex [cytoplasm]

838. ECOAH6p_no_1_fwd_complex_formation
   PAS_chr2-1_0776_folding [peroxisome] => ECOAH6p_no_1_fwd_complex [cytoplasm]

839. ECOAH6p_no_1_rvs_complex_formation
   PAS_chr2-1_0776_folding [peroxisome] => ECOAH6p_no_1_rvs_complex [cytoplasm]

840. ECOAH7p_no_1_fwd_complex_formation
   PAS_chr2-1_0776_folding [peroxisome] => ECOAH7p_no_1_fwd_complex [cytoplasm]

841. ECOAH7p_no_1_rvs_complex_formation
   PAS_chr2-1_0776_folding [peroxisome] => ECOAH7p_no_1_rvs_complex [cytoplasm]

842. ECOAH8p_no_1_fwd_complex_formation
   PAS_chr2-1_0776_folding [peroxisome] => ECOAH8p_no_1_fwd_complex [cytoplasm]

843. ECOAH8p_no_1_rvs_complex_formation
   PAS_chr2-1_0776_folding [peroxisome] => ECOAH8p_no_1_rvs_complex [cytoplasm]

844. EHGLAT_no_1_fwd_complex_formation
   PAS_chr4_0645_folding [mitochondrion] => EHGLAT_no_1_fwd_complex [cytoplasm]

845. FA140COAabcp_no_2_fwd_complex_formation
   PAS_chr2-2_0272_folding [peroxisome] => FA140COAabcp_no_2_fwd_complex [cytoplasm]

846. FA160COAabcp_no_2_fwd_complex_formation
   PAS_chr2-2_0272_folding [peroxisome] => FA160COAabcp_no_2_fwd_complex [cytoplasm]

847. FA180COAabcp_no_2_fwd_complex_formation
   PAS_chr2-2_0272_folding [peroxisome] => FA180COAabcp_no_2_fwd_complex [cytoplasm]

848. FA181COAabcp_no_2_fwd_complex_formation
   PAS_chr2-2_0272_folding [peroxisome] => FA181COAabcp_no_2_fwd_complex [cytoplasm]

849. FACOAL160_no_3_fwd_complex_formation
   PAS_chr1-4_0080_folding [endoplasmic reticulum] => FACOAL160_no_3_fwd_complex [cytoplasm]

850. FACOAL181_no_3_fwd_complex_formation
   PAS_chr1-4_0080_folding [endoplasmic reticulum] => FACOAL181_no_3_fwd_complex [cytoplasm]

851. FACOAL182_no_3_fwd_complex_formation
   PAS_chr1-4_0080_folding [endoplasmic reticulum] => FACOAL182_no_3_fwd_complex [cytoplasm]

852. FADFMNtm_no_1_fwd_complex_formation
   PAS_chr3_0429_folding [mitochondrion] => FADFMNtm_no_1_fwd_complex [cytoplasm]

853. FBA_no_2_fwd_complex_formation
   PAS_chr1-1_0319_folding [peroxisome] => FBA_no_2_fwd_complex [cytoplasm]

854. FBA_no_2_rvs_complex_formation
   PAS_chr1-1_0319_folding [peroxisome] => FBA_no_2_rvs_complex [cytoplasm]

855. FBP_no_1_fwd_complex_formation
   PAS_chr3_0868_folding [peroxisome] => FBP_no_1_fwd_complex [cytoplasm]

856. FCLTm_no_1_fwd_complex_formation
   PAS_chr3_0264_folding [mitochondrion] => FCLTm_no_1_fwd_complex [cytoplasm]

857. FKYNH_no_1_fwd_complex_formation
   PAS_chr3_1132_folding [mitochondrion] => FKYNH_no_1_fwd_complex [cytoplasm]

858. FMETTRSm_no_1_fwd_complex_formation
   PAS_chr1-1_0212_folding [mitochondrion] => FMETTRSm_no_1_fwd_complex [cytoplasm]

859. FTHFLi_no_1_fwd_complex_formation
   PAS_chr1-4_0632_folding [mitochondrion] => FTHFLi_no_1_fwd_complex [cytoplasm]

860. FUM_no_1_fwd_complex_formation
   PAS_chr3_0647_folding [mitochondrion] => FUM_no_1_fwd_complex [cytoplasm]

861. FUM_no_1_rvs_complex_formation
   PAS_chr3_0647_folding [mitochondrion] => FUM_no_1_rvs_complex [cytoplasm]

862. FUMm_no_1_fwd_complex_formation
   PAS_chr3_0647_folding [mitochondrion] => FUMm_no_1_fwd_complex [cytoplasm]

863. FUMm_no_1_rvs_complex_formation
   PAS_chr3_0647_folding [mitochondrion] => FUMm_no_1_rvs_complex [cytoplasm]

864. G3PD1ir_no_1_fwd_complex_formation
   PAS_chr2-2_0111_folding [mitochondrion] => G3PD1ir_no_1_fwd_complex [cytoplasm]

865. G3PD1irm_no_1_fwd_complex_formation
   PAS_chr2-2_0111_folding [mitochondrion] => G3PD1irm_no_1_fwd_complex [cytoplasm]

866. GCCam_no_1_fwd_complex_formation
   PAS_FragB_0053_folding [mitochondrion] => GCCam_no_1_fwd_complex [cytoplasm]

867. GCCam_no_1_rvs_complex_formation
   PAS_FragB_0053_folding [mitochondrion] => GCCam_no_1_rvs_complex [cytoplasm]

868. GCCam_no_3_fwd_complex_formation
   PAS_chr2-2_0492_folding [mitochondrion] => GCCam_no_3_fwd_complex [cytoplasm]

869. GCCam_no_3_rvs_complex_formation
   PAS_chr2-2_0492_folding [mitochondrion] => GCCam_no_3_rvs_complex [cytoplasm]

870. GCCam_no_4_fwd_complex_formation
   PAS_FragB_0009_folding [mitochondrion] => GCCam_no_4_fwd_complex [cytoplasm]

871. GCCam_no_4_rvs_complex_formation
   PAS_FragB_0009_folding [mitochondrion] => GCCam_no_4_rvs_complex [cytoplasm]

872. GCCbim_no_1_fwd_complex_formation
   PAS_FragB_0053_folding [mitochondrion] => GCCbim_no_1_fwd_complex [cytoplasm]

873. GCCbim_no_3_fwd_complex_formation
   PAS_chr2-2_0492_folding [mitochondrion] => GCCbim_no_3_fwd_complex [cytoplasm]

874. GCCbim_no_4_fwd_complex_formation
   PAS_FragB_0009_folding [mitochondrion] => GCCbim_no_4_fwd_complex [cytoplasm]

875. GCCcm_no_1_fwd_complex_formation
   PAS_FragB_0053_folding [mitochondrion] => GCCcm_no_1_fwd_complex [cytoplasm]

876. GCCcm_no_1_rvs_complex_formation
   PAS_FragB_0053_folding [mitochondrion] => GCCcm_no_1_rvs_complex [cytoplasm]

877. GCCcm_no_3_fwd_complex_formation
   PAS_chr2-2_0492_folding [mitochondrion] => GCCcm_no_3_fwd_complex [cytoplasm]

878. GCCcm_no_3_rvs_complex_formation
   PAS_chr2-2_0492_folding [mitochondrion] => GCCcm_no_3_rvs_complex [cytoplasm]

879. GCCcm_no_4_fwd_complex_formation
   PAS_FragB_0009_folding [mitochondrion] => GCCcm_no_4_fwd_complex [cytoplasm]

880. GCCcm_no_4_rvs_complex_formation
   PAS_FragB_0009_folding [mitochondrion] => GCCcm_no_4_rvs_complex [cytoplasm]

881. GHMT2rm_no_1_fwd_complex_formation
   PAS_chr4_0587_folding [mitochondrion] => GHMT2rm_no_1_fwd_complex [cytoplasm]

882. GHMT2rm_no_1_rvs_complex_formation
   PAS_chr4_0587_folding [mitochondrion] => GHMT2rm_no_1_rvs_complex [cytoplasm]

883. GLCGSD_no_1_fwd_complex_formation
   PAS_chr4_0579_folding [endoplasmic reticulum] => GLCGSD_no_1_fwd_complex [cytoplasm]

884. GLUTRSm_no_1_fwd_complex_formation
   PAS_chr1-1_0241_folding [mitochondrion] => GLUTRSm_no_1_fwd_complex [cytoplasm]

885. GLYCt_no_2_fwd_complex_formation
   PAS_chr4_0269_folding [nucleus] => GLYCt_no_2_fwd_complex [cytoplasm]

886. GLYCt_no_2_rvs_complex_formation
   PAS_chr4_0269_folding [nucleus] => GLYCt_no_2_rvs_complex [cytoplasm]

887. GPDDA1_no_2_fwd_complex_formation
   PAS_chr3_0305_folding [endoplasmic reticulum] => GPDDA1_no_2_fwd_complex [cytoplasm]

888. GTHO_no_2_fwd_complex_formation
   PAS_chr4_0840_folding [endoplasmic reticulum] => GTHO_no_2_fwd_complex [cytoplasm]

889. GTHOm_no_1_fwd_complex_formation
   PAS_chr1-4_0207_folding [mitochondrion] => GTHOm_no_1_fwd_complex [cytoplasm]

890. GTHPm_no_1_fwd_complex_formation
   PAS_chr1-4_0207_folding [mitochondrion] => GTHPm_no_1_fwd_complex [cytoplasm]

891. HACD10p_no_3_fwd_complex_formation
   PAS_chr2-1_0776_folding [peroxisome] => HACD10p_no_3_fwd_complex [cytoplasm]

892. HACD10p_no_3_rvs_complex_formation
   PAS_chr2-1_0776_folding [peroxisome] => HACD10p_no_3_rvs_complex [cytoplasm]

893. HACD4p_no_3_fwd_complex_formation
   PAS_chr2-1_0776_folding [peroxisome] => HACD4p_no_3_fwd_complex [cytoplasm]

894. HACD4p_no_3_rvs_complex_formation
   PAS_chr2-1_0776_folding [peroxisome] => HACD4p_no_3_rvs_complex [cytoplasm]

895. HACD5p_no_3_fwd_complex_formation
   PAS_chr2-1_0776_folding [peroxisome] => HACD5p_no_3_fwd_complex [cytoplasm]

896. HACD5p_no_3_rvs_complex_formation
   PAS_chr2-1_0776_folding [peroxisome] => HACD5p_no_3_rvs_complex [cytoplasm]

897. HACD6p_no_3_fwd_complex_formation
   PAS_chr2-1_0776_folding [peroxisome] => HACD6p_no_3_fwd_complex [cytoplasm]

898. HACD6p_no_3_rvs_complex_formation
   PAS_chr2-1_0776_folding [peroxisome] => HACD6p_no_3_rvs_complex [cytoplasm]

899. HACD7p_no_3_fwd_complex_formation
   PAS_chr2-1_0776_folding [peroxisome] => HACD7p_no_3_fwd_complex [cytoplasm]

900. HACD7p_no_3_rvs_complex_formation
   PAS_chr2-1_0776_folding [peroxisome] => HACD7p_no_3_rvs_complex [cytoplasm]

901. HACD8p_no_3_fwd_complex_formation
   PAS_chr2-1_0776_folding [peroxisome] => HACD8p_no_3_fwd_complex [cytoplasm]

902. HACD8p_no_3_rvs_complex_formation
   PAS_chr2-1_0776_folding [peroxisome] => HACD8p_no_3_rvs_complex [cytoplasm]

903. HACNHm_no_1_fwd_complex_formation
   PAS_chr4_0795_folding [mitochondrion] => HACNHm_no_1_fwd_complex [cytoplasm]

904. HACNHm_no_1_rvs_complex_formation
   PAS_chr4_0795_folding [mitochondrion] => HACNHm_no_1_rvs_complex [cytoplasm]

905. HCITSm_no_1_fwd_complex_formation
   PAS_chr1-4_0421_folding [nucleus] => HCITSm_no_1_fwd_complex [cytoplasm]

906. HISTRS_no_1_fwd_complex_formation
   PAS_chr1-3_0244_folding [mitochondrion] => HISTRS_no_1_fwd_complex [cytoplasm]

907. HISTRSm_no_1_fwd_complex_formation
   PAS_chr1-3_0244_folding [mitochondrion] => HISTRSm_no_1_fwd_complex [cytoplasm]

908. ICDHy_no_1_fwd_complex_formation
   PAS_chr2-1_0580_folding [endoplasmic reticulum] => ICDHy_no_1_fwd_complex [cytoplasm]

909. ILETA_no_1_fwd_complex_formation
   PAS_chr4_0248_folding [mitochondrion] => ILETA_no_1_fwd_complex [cytoplasm]

910. ILETA_no_1_rvs_complex_formation
   PAS_chr4_0248_folding [mitochondrion] => ILETA_no_1_rvs_complex [cytoplasm]

911. ILETRSm_no_1_fwd_complex_formation
   PAS_chr2-1_0123_folding [mitochondrion] => ILETRSm_no_1_fwd_complex [cytoplasm]

912. KARA1im_no_1_fwd_complex_formation
   PAS_chr1-1_0432_folding [mitochondrion] => KARA1im_no_1_fwd_complex [cytoplasm]

913. LEUTA_no_1_fwd_complex_formation
   PAS_chr4_0248_folding [mitochondrion] => LEUTA_no_1_fwd_complex [cytoplasm]

914. LEUTA_no_1_rvs_complex_formation
   PAS_chr4_0248_folding [mitochondrion] => LEUTA_no_1_rvs_complex [cytoplasm]

915. LNS14DM_no_1_fwd_complex_formation
   PAS_chr3_0957_folding [endoplasmic reticulum] => LNS14DM_no_1_fwd_complex [cytoplasm]

916. LYSTRSm_no_1_fwd_complex_formation
   PAS_chr1-1_0047_folding [mitochondrion] => LYSTRSm_no_1_fwd_complex [cytoplasm]

917. MALS_no_2_fwd_complex_formation
   PAS_chr1-4_0459_folding [peroxisome] => MALS_no_2_fwd_complex [cytoplasm]

918. MCITDm_no_1_fwd_complex_formation
   PAS_chr4_0795_folding [mitochondrion] => MCITDm_no_1_fwd_complex [cytoplasm]

919. MCITDm_no_1_rvs_complex_formation
   PAS_chr4_0795_folding [mitochondrion] => MCITDm_no_1_rvs_complex [cytoplasm]

920. MCOATAm_no_1_fwd_complex_formation
   PAS_chr3_0631_folding [mitochondrion] => MCOATAm_no_1_fwd_complex [cytoplasm]

921. MCOATAm_no_1_rvs_complex_formation
   PAS_chr3_0631_folding [mitochondrion] => MCOATAm_no_1_rvs_complex [cytoplasm]

922. MCOATAm_no_2_fwd_complex_formation
   PAS_chr3_1119_folding [mitochondrion] => MCOATAm_no_2_fwd_complex [cytoplasm]

923. MCOATAm_no_2_rvs_complex_formation
   PAS_chr3_1119_folding [mitochondrion] => MCOATAm_no_2_rvs_complex [cytoplasm]

924. MCOATAm_no_3_fwd_complex_formation
   PAS_chr2-1_0856_folding [mitochondrion] => MCOATAm_no_3_fwd_complex [cytoplasm]

925. MCOATAm_no_3_rvs_complex_formation
   PAS_chr2-1_0856_folding [mitochondrion] => MCOATAm_no_3_rvs_complex [cytoplasm]

926. MCOATAm_no_5_fwd_complex_formation
   PAS_chr4_0311_folding [mitochondrion] => MCOATAm_no_5_fwd_complex [cytoplasm]

927. MCOATAm_no_5_rvs_complex_formation
   PAS_chr4_0311_folding [mitochondrion] => MCOATAm_no_5_rvs_complex [cytoplasm]

928. MCOATAm_no_6_fwd_complex_formation
   PAS_chr4_0511_folding [mitochondrion] => MCOATAm_no_6_fwd_complex [cytoplasm]

929. MCOATAm_no_6_rvs_complex_formation
   PAS_chr4_0511_folding [mitochondrion] => MCOATAm_no_6_rvs_complex [cytoplasm]

930. MDHm_no_1_fwd_complex_formation
   PAS_chr2-1_0238_folding [mitochondrion] => MDHm_no_1_fwd_complex [cytoplasm]

931. MDHm_no_1_rvs_complex_formation
   PAS_chr2-1_0238_folding [mitochondrion] => MDHm_no_1_rvs_complex [cytoplasm]

932. ME1m_no_1_fwd_complex_formation
   PAS_chr3_0181_folding [mitochondrion] => ME1m_no_1_fwd_complex [cytoplasm]

933. METTRSm_no_1_fwd_complex_formation
   PAS_chr2-1_0396_folding [mitochondrion] => METTRSm_no_1_fwd_complex [cytoplasm]

934. MOHMT_no_1_fwd_complex_formation
   PAS_chr3_1012_folding [mitochondrion] => MOHMT_no_1_fwd_complex [cytoplasm]

935. MTHFD_no_1_fwd_complex_formation
   PAS_chr1-3_0220_folding [mitochondrion] => MTHFD_no_1_fwd_complex [cytoplasm]

936. MTHFD_no_1_rvs_complex_formation
   PAS_chr1-3_0220_folding [mitochondrion] => MTHFD_no_1_rvs_complex [cytoplasm]

937. MTHFD2i_no_1_fwd_complex_formation
   PAS_chr1-3_0220_folding [mitochondrion] => MTHFD2i_no_1_fwd_complex [cytoplasm]

938. MTHFDm_no_1_fwd_complex_formation
   PAS_chr1-4_0632_folding [mitochondrion] => MTHFDm_no_1_fwd_complex [cytoplasm]

939. MTHFDm_no_1_rvs_complex_formation
   PAS_chr1-4_0632_folding [mitochondrion] => MTHFDm_no_1_rvs_complex [cytoplasm]

940. NADK_no_2_fwd_complex_formation
   PAS_chr1-4_0124_folding [mitochondrion] => NADK_no_2_fwd_complex [cytoplasm]

941. NADKm_no_1_fwd_complex_formation
   PAS_chr1-4_0124_folding [mitochondrion] => NADKm_no_1_fwd_complex [cytoplasm]

942. OCBTi_no_1_fwd_complex_formation
   PAS_chr3_0623_folding [mitochondrion] => OCBTi_no_1_fwd_complex [cytoplasm]

943. OMCDC_no_1_fwd_complex_formation
   PAS_chr4_0248_folding [mitochondrion] => OMCDC_no_1_fwd_complex [cytoplasm]

944. ORNt3m_no_1_fwd_complex_formation
   PAS_chr2-1_0530_folding [mitochondrion] => ORNt3m_no_1_fwd_complex [cytoplasm]

945. ORNt3m_no_2_fwd_complex_formation
   PAS_chr3_0100_folding [mitochondrion] => ORNt3m_no_2_fwd_complex [cytoplasm]

946. ORNTACim_no_1_fwd_complex_formation
   PAS_chr3_0176_folding [mitochondrion] => ORNTACim_no_1_fwd_complex [cytoplasm]

947. PDHcm_no_1_fwd_complex_formation
   PAS_chr2-1_0089_folding [mitochondrion] => PDHcm_no_1_fwd_complex [cytoplasm]

948. PDHcm_no_3_fwd_complex_formation
   PAS_chr1-3_0094_folding [mitochondrion] => PDHcm_no_3_fwd_complex [cytoplasm]

949. PHCDm_no_1_fwd_complex_formation
   PAS_chr2-2_0496_folding [mitochondrion] => PHCDm_no_1_fwd_complex [cytoplasm]

950. PHETRSm_no_1_fwd_complex_formation
   PAS_chr1-4_0558_folding [mitochondrion] => PHETRSm_no_1_fwd_complex [cytoplasm]

951. PI45BP5P_no_1_fwd_complex_formation
   PAS_chr1-3_0235_folding [endoplasmic reticulum] => PI45BP5P_no_1_fwd_complex [cytoplasm]

952. PIt2r_no_1_fwd_complex_formation
   PAS_chr3_0495_folding [vacuolar membrane] => PIt2r_no_1_fwd_complex [cytoplasm]

953. PIt2r_no_1_rvs_complex_formation
   PAS_chr3_0495_folding [vacuolar membrane] => PIt2r_no_1_rvs_complex [cytoplasm]

954. PIt2r_no_2_fwd_complex_formation
   PAS_chr4_0337_folding [vacuolar membrane] => PIt2r_no_2_fwd_complex [cytoplasm]

955. PIt2r_no_2_rvs_complex_formation
   PAS_chr4_0337_folding [vacuolar membrane] => PIt2r_no_2_rvs_complex [cytoplasm]

956. PPA_no_2_fwd_complex_formation
   PAS_chr1-3_0070_folding [mitochondrion] => PPA_no_2_fwd_complex [cytoplasm]

957. PPAm_no_1_fwd_complex_formation
   PAS_chr1-3_0070_folding [mitochondrion] => PPAm_no_1_fwd_complex [cytoplasm]

958. PRO1xm_no_1_fwd_complex_formation
   PAS_chr1-3_0269_folding [mitochondrion] => PRO1xm_no_1_fwd_complex [cytoplasm]

959. PROTRS_no_1_fwd_complex_formation
   PAS_chr2-2_0209_folding [mitochondrion] => PROTRS_no_1_fwd_complex [cytoplasm]

960. RPI_no_2_fwd_complex_formation
   PAS_chr4_0213_folding [mitochondrion] => RPI_no_2_fwd_complex [cytoplasm]

961. RPI_no_2_rvs_complex_formation
   PAS_chr4_0213_folding [mitochondrion] => RPI_no_2_rvs_complex [cytoplasm]

962. SAM24MT_no_1_fwd_complex_formation
   PAS_chr3_0371_folding [endoplasmic reticulum] => SAM24MT_no_1_fwd_complex [cytoplasm]

963. SERD_L_no_1_fwd_complex_formation
   PAS_chr1-4_0243_folding [mitochondrion] => SERD_L_no_1_fwd_complex [cytoplasm]

964. SERTRS_no_1_fwd_complex_formation
   PAS_chr1-4_0104_folding [mitochondrion] => SERTRS_no_1_fwd_complex [cytoplasm]

965. SO4ti_no_1_fwd_complex_formation
   PAS_chr1-1_0266_folding [vacuolar membrane] => SO4ti_no_1_fwd_complex [cytoplasm]

966. SQLS_no_1_fwd_complex_formation
   PAS_chr3_0317_folding [endoplasmic reticulum] => SQLS_no_1_fwd_complex [cytoplasm]

967. SSALy_no_1_fwd_complex_formation
   PAS_chr1-3_0024_folding [mitochondrion] => SSALy_no_1_fwd_complex [cytoplasm]

968. SUCD1m_no_1_fwd_complex_formation
   PAS_chr3_0225_folding [peroxisome] => SUCD1m_no_1_fwd_complex [cytoplasm]

969. SUCD1m_no_1_rvs_complex_formation
   PAS_chr3_0225_folding [peroxisome] => SUCD1m_no_1_rvs_complex [cytoplasm]

970. SUCD3_u6m_no_1_fwd_complex_formation
   PAS_chr2-2_0283_folding [mitochondrion] + PAS_chr3_1111_folding [mitochondrion] + PAS_chr1-4_0487_folding [mitochondrion] + PAS_chr4_0733_folding [mitochondrion] + PAS_chr3_0424_folding [mitochondrion] => SUCD3_u6m_no_1_fwd_complex [cytoplasm]

971. SUCFUMtm_no_2_fwd_complex_formation
   PAS_chr4_0688_folding [mitochondrion] => SUCFUMtm_no_2_fwd_complex [cytoplasm]

972. SUCFUMtm_no_3_fwd_complex_formation
   PAS_chr2-1_0166_folding [mitochondrion] => SUCFUMtm_no_3_fwd_complex [cytoplasm]

973. SUCOASm_no_1_fwd_complex_formation
   PAS_chr2-2_0407_folding [mitochondrion] + PAS_chr3_0831_folding [mitochondrion] => SUCOASm_no_1_fwd_complex [cytoplasm]

974. SUCOASm_no_1_rvs_complex_formation
   PAS_chr2-2_0407_folding [mitochondrion] + PAS_chr3_0831_folding [mitochondrion] => SUCOASm_no_1_rvs_complex [cytoplasm]

975. TALA_no_2_fwd_complex_formation
   PAS_chr2-2_0338_folding [peroxisome] => TALA_no_2_fwd_complex [cytoplasm]

976. TALA_no_2_rvs_complex_formation
   PAS_chr2-2_0338_folding [peroxisome] => TALA_no_2_rvs_complex [cytoplasm]

977. THFATm_no_1_fwd_complex_formation
   PAS_FragB_0053_folding [mitochondrion] => THFATm_no_1_fwd_complex [cytoplasm]

978. THFATm_no_2_fwd_complex_formation
   PAS_chr2-2_0492_folding [mitochondrion] => THFATm_no_2_fwd_complex [cytoplasm]

979. THFATm_no_3_fwd_complex_formation
   PAS_FragB_0009_folding [mitochondrion] => THFATm_no_3_fwd_complex [cytoplasm]

980. THFATm_no_4_fwd_complex_formation
   PAS_chr1-4_0593_folding [mitochondrion] + PAS_chr2-2_0294_folding [mitochondrion] => THFATm_no_4_fwd_complex [cytoplasm]

981. THRD_L_no_1_fwd_complex_formation
   PAS_chr1-4_0243_folding [mitochondrion] => THRD_L_no_1_fwd_complex [cytoplasm]

982. THRTRSm_no_1_fwd_complex_formation
   PAS_chr2-1_0673_folding [mitochondrion] => THRTRSm_no_1_fwd_complex [cytoplasm]

983. TRIGS_PP_no_1_fwd_complex_formation
   PAS_chr2-1_0694_folding [nucleus] => TRIGS_PP_no_1_fwd_complex [cytoplasm]

984. TRPTRSm_no_1_fwd_complex_formation
   PAS_chr2-2_0245_folding [mitochondrion] => TRPTRSm_no_1_fwd_complex [cytoplasm]

985. TYRTRSm_no_1_fwd_complex_formation
   PAS_chr3_1110_folding [mitochondrion] => TYRTRSm_no_1_fwd_complex [cytoplasm]

986. VALTA_no_1_fwd_complex_formation
   PAS_chr4_0248_folding [mitochondrion] => VALTA_no_1_fwd_complex [cytoplasm]

987. VALTA_no_1_rvs_complex_formation
   PAS_chr4_0248_folding [mitochondrion] => VALTA_no_1_rvs_complex [cytoplasm]

988. CCP2m_no_1_fwd_complex_formation
   PAS_chr2-2_0127_folding [mitochondrion] => CCP2m_no_1_fwd_complex [cytoplasm]

989. CCP2m_no_3_fwd_complex_formation
   PAS_chr4_0018_folding [mitochondrion] => CCP2m_no_3_fwd_complex [cytoplasm]

990. L_LACD2cm_no_1_fwd_complex_formation
   PAS_chr4_0018_folding [mitochondrion] => L_LACD2cm_no_1_fwd_complex [cytoplasm]

991. L_LACD2cm_no_2_fwd_complex_formation
   PAS_chr4_0272_folding [mitochondrion] => L_LACD2cm_no_2_fwd_complex [cytoplasm]

992. D_LACDcm_no_1_fwd_complex_formation
   PAS_chr4_0272_folding [mitochondrion] => D_LACDcm_no_1_fwd_complex [cytoplasm]

993. D_LACDcm_no_2_fwd_complex_formation
   PAS_chr4_0018_folding [mitochondrion] => D_LACDcm_no_2_fwd_complex [cytoplasm]

994. D_LACDcm_no_3_fwd_complex_formation
   PAS_chr4_0018_folding [mitochondrion] => D_LACDcm_no_3_fwd_complex [cytoplasm]

995. D_LACDcm_no_4_fwd_complex_formation
   PAS_chr3_1021_folding [mitochondrion] => D_LACDcm_no_4_fwd_complex [cytoplasm]

996. AGTi_no_1_fwd_complex_formation
   PAS_chr4_0416_folding [mitochondrion] => AGTi_no_1_fwd_complex [cytoplasm]

997. AOD_no_1_fwd_complex_formation
   PAS_chr4_0821_folding [peroxisome] => AOD_no_1_fwd_complex [cytoplasm]

998. AOD_no_2_fwd_complex_formation
   PAS_chr4_0152_folding [peroxisome] => AOD_no_2_fwd_complex [cytoplasm]

999. MCITSm_no_1_fwd_complex_formation
   PAS_chr1-1_0475_folding [mitochondrion] => MCITSm_no_1_fwd_complex [cytoplasm]

1000. TAGL_PP_no_1_fwd_complex_formation
   PAS_chr2-1_0694_folding [nucleus] => TAGL_PP_no_1_fwd_complex [cytoplasm]

1001. PSERDm_PP_no_1_fwd_complex_formation
   PAS_chr1-4_0019_folding [mitochondrion] => PSERDm_PP_no_1_fwd_complex [cytoplasm]

1002. 2HMHMBQMTm_no_1_fwd_complex_formation
   PAS_chr3_0169_folding [mitochondrion] => 2HMHMBQMTm_no_1_fwd_complex [cytoplasm]

1003. 3DH5HPBMTm_no_1_fwd_complex_formation
   PAS_chr3_0169_folding [mitochondrion] => 3DH5HPBMTm_no_1_fwd_complex [cytoplasm]

1004. 2HPMBQMTm_no_2_fwd_complex_formation
   PAS_chr2-1_0763_folding [mitochondrion] => 2HPMBQMTm_no_2_fwd_complex [cytoplasm]

1005. 2HPMBQMTm_no_3_fwd_complex_formation
   PAS_chr1-1_0169_folding [mitochondrion] => 2HPMBQMTm_no_3_fwd_complex [cytoplasm]

1006. 2HPMMBQMOm_no_1_fwd_complex_formation
   PAS_chr1-1_0169_folding [mitochondrion] => 2HPMMBQMOm_no_1_fwd_complex [cytoplasm]

1007. 2HPMMBQMOm_no_2_fwd_complex_formation
   PAS_chr2-2_0303_folding [mitochondrion] => 2HPMMBQMOm_no_2_fwd_complex [cytoplasm]

1008. 3OPHB5Hm_no_1_fwd_complex_formation
   PAS_chr2-2_0303_folding [mitochondrion] => 3OPHB5Hm_no_1_fwd_complex [cytoplasm]

1009. ASPGLU2m_no_1_fwd_complex_formation
   PAS_chr3_0434_folding [mitochondrion] => ASPGLU2m_no_1_fwd_complex [cytoplasm]

1010. ASPGLU2m_no_2_fwd_complex_formation
   PAS_chr4_0592_folding [mitochondrion] => ASPGLU2m_no_2_fwd_complex [cytoplasm]

1011. GTPt2m_no_1_fwd_complex_formation
   PAS_chr3_0255_folding [mitochondrion] => GTPt2m_no_1_fwd_complex [cytoplasm]

1012. ALAtmi_no_1_fwd_complex_formation
   PAS_chr3_0434_folding [mitochondrion] => ALAtmi_no_1_fwd_complex [cytoplasm]

1013. COAtim_no_1_fwd_complex_formation
   PAS_chr1-3_0250_folding [mitochondrion] => COAtim_no_1_fwd_complex [cytoplasm]

1014. UTPtm_no_1_fwd_complex_formation
   PAS_chr1-4_0423_folding [mitochondrion] => UTPtm_no_1_fwd_complex [cytoplasm]

1015. ILEtmi_no_1_fwd_complex_formation
   PAS_chr3_0434_folding [mitochondrion] => ILEtmi_no_1_fwd_complex [cytoplasm]

1016. HISt6_no_1_fwd_complex_formation
   PAS_chr3_0519_folding [vacuolar membrane] => HISt6_no_1_fwd_complex [cytoplasm]

1017. HISt6_no_2_fwd_complex_formation
   PAS_chr1-3_0206_folding [vacuolar membrane] => HISt6_no_2_fwd_complex [cytoplasm]

1018. ILEt7_no_1_fwd_complex_formation
   PAS_chr3_0295_folding [vacuolar membrane] => ILEt7_no_1_fwd_complex [cytoplasm]

1019. ILEt7_no_2_fwd_complex_formation
   PAS_chr2-2_0343_folding [vacuolar membrane] => ILEt7_no_2_fwd_complex [cytoplasm]

1020. ILEt7_no_3_fwd_complex_formation
   PAS_chr3_0226_folding [vacuolar membrane] => ILEt7_no_3_fwd_complex [cytoplasm]

1021. LCYSTintv_no_2_fwd_complex_formation
   PAS_chr3_0226_folding [vacuolar membrane] => LCYSTintv_no_2_fwd_complex [cytoplasm]

1022. LEUt7_no_1_fwd_complex_formation
   PAS_chr3_0295_folding [vacuolar membrane] => LEUt7_no_1_fwd_complex [cytoplasm]

1023. LEUt7_no_2_fwd_complex_formation
   PAS_chr2-2_0343_folding [vacuolar membrane] => LEUt7_no_2_fwd_complex [cytoplasm]

1024. LYSt6_no_1_fwd_complex_formation
   PAS_chr3_0519_folding [vacuolar membrane] => LYSt6_no_1_fwd_complex [cytoplasm]

1025. LYSt6_no_2_fwd_complex_formation
   PAS_chr1-3_0206_folding [vacuolar membrane] => LYSt6_no_2_fwd_complex [cytoplasm]

1026. TYRt6_no_1_fwd_complex_formation
   PAS_chr3_0519_folding [vacuolar membrane] => TYRt6_no_1_fwd_complex [cytoplasm]

1027. TYRt6_no_2_fwd_complex_formation
   PAS_chr3_0226_folding [vacuolar membrane] => TYRt6_no_2_fwd_complex [cytoplasm]

1028. TYRt7_no_1_fwd_complex_formation
   PAS_chr3_0295_folding [vacuolar membrane] => TYRt7_no_1_fwd_complex [cytoplasm]

1029. TYRt7_no_2_fwd_complex_formation
   PAS_chr2-2_0343_folding [vacuolar membrane] => TYRt7_no_2_fwd_complex [cytoplasm]

1030. ARGt6_no_1_fwd_complex_formation
   PAS_chr3_0519_folding [vacuolar membrane] => ARGt6_no_1_fwd_complex [cytoplasm]

1031. ASNt7_no_1_fwd_complex_formation
   PAS_chr3_0295_folding [vacuolar membrane] => ASNt7_no_1_fwd_complex [cytoplasm]

1032. ASNt7_no_2_fwd_complex_formation
   PAS_chr2-2_0343_folding [vacuolar membrane] => ASNt7_no_2_fwd_complex [cytoplasm]

1033. ASNt7_no_3_fwd_complex_formation
   PAS_chr3_0226_folding [vacuolar membrane] => ASNt7_no_3_fwd_complex [cytoplasm]

1034. GLNt7_no_1_fwd_complex_formation
   PAS_chr3_0295_folding [vacuolar membrane] => GLNt7_no_1_fwd_complex [cytoplasm]

1035. GLNt7_no_2_fwd_complex_formation
   PAS_chr2-2_0343_folding [vacuolar membrane] => GLNt7_no_2_fwd_complex [cytoplasm]

1036. GLNt7_no_3_fwd_complex_formation
   PAS_chr3_0226_folding [vacuolar membrane] => GLNt7_no_3_fwd_complex [cytoplasm]

1037. NADPH2_u6cm_no_1_fwd_complex_formation
   PAS_chr1-4_0299_folding [mitochondrion] => NADPH2_u6cm_no_1_fwd_complex [cytoplasm]

1038. FA200COAabcp_no_2_fwd_complex_formation
   PAS_chr2-2_0272_folding [peroxisome] => FA200COAabcp_no_2_fwd_complex [cytoplasm]

1039. FA220COAabcp_no_2_fwd_complex_formation
   PAS_chr2-2_0272_folding [peroxisome] => FA220COAabcp_no_2_fwd_complex [cytoplasm]

1040. FBAx_no_2_fwd_complex_formation
   PAS_chr1-1_0319_folding [peroxisome] => FBAx_no_2_fwd_complex [cytoplasm]

1041. FBAx_no_2_rvs_complex_formation
   PAS_chr1-1_0319_folding [peroxisome] => FBAx_no_2_rvs_complex [cytoplasm]

1042. FBPx_no_1_fwd_complex_formation
   PAS_chr3_0868_folding [peroxisome] => FBPx_no_1_fwd_complex [cytoplasm]

1043. FBA3x_no_2_fwd_complex_formation
   PAS_chr1-1_0319_folding [peroxisome] => FBA3x_no_2_fwd_complex [cytoplasm]

1044. FBA3x_no_2_rvs_complex_formation
   PAS_chr1-1_0319_folding [peroxisome] => FBA3x_no_2_rvs_complex [cytoplasm]

1045. FBA3x_no_3_fwd_complex_formation
   PAS_chr2-2_0338_folding [peroxisome] => FBA3x_no_3_fwd_complex [cytoplasm]

1046. FBA3x_no_3_rvs_complex_formation
   PAS_chr2-2_0338_folding [peroxisome] => FBA3x_no_3_rvs_complex [cytoplasm]

1047. RPIx_no_2_fwd_complex_formation
   PAS_chr4_0213_folding [mitochondrion] => RPIx_no_2_fwd_complex [cytoplasm]

1048. RPIx_no_2_rvs_complex_formation
   PAS_chr4_0213_folding [mitochondrion] => RPIx_no_2_rvs_complex [cytoplasm]

1049. Importing PAS_FragB_0009 into m
   PAS_FragB_0009_peptide [cytoplasm] => PAS_FragB_0009_peptide [mitochondrion]

1050. export PAS_FragB_0009 subunit from m
   PAS_FragB_0009_subunit [mitochondrion] => PAS_FragB_0009_subunit [cytoplasm]

1051. Importing PAS_FragB_0019 into n
   PAS_FragB_0019_peptide [cytoplasm] => PAS_FragB_0019_peptide [nucleus]

1052. export PAS_FragB_0019 subunit from n
   PAS_FragB_0019_subunit [nucleus] => PAS_FragB_0019_subunit [cytoplasm]

1053. PAS_FragB_0040_Post_translation_PSTA_sec_BIP_NEFS_complex
   14 H2O [cytoplasm] + 14 ATP [cytoplasm] + PAS_FragB_0040_translocate_3 [cytoplasm] => 14 H+ [cytoplasm] + 14 Phosphate [cytoplasm] + 14 ADP [cytoplasm] + PAS_FragB_0040 [endoplasmic reticulum]

1054. PAS_FragB_0040_Signal peptidase
   H2O [cytoplasm] + PAS_FragB_0040_translocate_3 [cytoplasm] => PAS_FragB_0040 [endoplasmic reticulum] + PAS_FragB_0040_sp [endoplasmic reticulum]

1055. PAS_FragB_0040_export sp to cytosol
   PAS_FragB_0040_sp [endoplasmic reticulum] => PAS_FragB_0040_sp [cytoplasm]

1056. PAS_FragB_0040_OG_M1_M9_Survaliancecplx formation of misfoled protein_Yos9p_Hrd1p_Hrd3p
   8 Ubiquitin_for_Transfer [cytoplasm] + PAS_FragB_0040_OG_M1_M9_misf_G5 [endoplasmic reticulum] => 8 Ubiquitin [cytoplasm] + PAS_FragB_0040_OG_M1_M9_misf_G6 [cytoplasm]

1057. PAS FragB 0040 OG M1 M9 ERAD sec Dsk2p Rad23p Png1p Uba1p complex
   PAS_FragB_0040_OG_M1_M9_misf_G6 [cytoplasm] => 2 N-Acetyl-D-glucosamine 1-phosphate [cytoplasm] + 8 D-Mannose [endoplasmic reticulum] + PAS_FragB_0040_misfolding [cytoplasm]

1058. UDP-GlcNAc transport to Golgi
   D-Mannose [endoplasmic reticulum] <=> man [Golgi]

1059. PAS_FragB_0040_OG_M1_M8_COPII_common_ERGLA_Sec12p_Sar1p_Sec23p_Sec24p_Erv29p COPII formation
   PAS_FragB_0040_OG_M1_M8_COP_coated [endoplasmic reticulum] => PAS_FragB_0040_OG_M1_M8_COP_coated [cytoplasm]

1060. PAS_FragB_0040_OG_M1_M8_COPII_common_ERGLA_Ypt1p_Uso1p_Bet3p_Bet5p_Trs20p_Trs23p_Trs31p_Trs33p COPII fusion
   H2O [cytoplasm] + GTP [cytoplasm] + PAS_FragB_0040_OG_M1_M8_COP_coated [cytoplasm] => H+ [cytoplasm] + Phosphate [cytoplasm] + GDP [cytoplasm] + PAS_FragB_0040_OG_M1_M8 [Golgi]

1061. PAS FragB 0040 OG M1 M8 GNG M3GNA4G2S2 GOG G1 mature GLER COPI formation Arf1p Gea2p Rer1p Erd2p Cop1p Sec26p Sec27p Sec21p Ret2p Sec28p Ret3p
   2 H2O [cytoplasm] + 2 GTP [cytoplasm] + PAS_FragB_0040_OG_M1_M8_GNG_M3GNA4G2S2_GOG_G1_mature [Golgi] => 2 H+ [cytoplasm] + 2 Phosphate [cytoplasm] + 2 GDP [cytoplasm] + PAS_FragB_0040_OG_M1_M8_GNG_M3GNA4G2S2_GOG_G1_mature_COPI_G1 [cytoplasm]

1062. PAS FragB 0040 OG M1 M8 GNG M3GNA4G2S2 GOG G1 mature GLER COPI uncoating and fission Rer1p Ret2p Cop1p Sec27p Sec21p Bet1p
   PAS_FragB_0040_OG_M1_M8_GNG_M3GNA4G2S2_GOG_G1_mature_COPI_G1 [cytoplasm] => PAS_FragB_0040_mature [endoplasmic reticulum]

1063. Importing PAS_FragB_0042 into m
   PAS_FragB_0042_peptide [cytoplasm] => PAS_FragB_0042_peptide [mitochondrion]

1064. export PAS_FragB_0042 subunit from m
   PAS_FragB_0042_subunit [mitochondrion] => PAS_FragB_0042_subunit [cytoplasm]

1065. Importing PAS_FragB_0053 into m
   PAS_FragB_0053_peptide [cytoplasm] => PAS_FragB_0053_peptide [mitochondrion]

1066. export PAS_FragB_0053 subunit from m
   PAS_FragB_0053_subunit [mitochondrion] => PAS_FragB_0053_subunit [cytoplasm]

1067. PAS_c034_0024_Post_translation_PSTA_sec_BIP_NEFS_complex
   16 H2O [cytoplasm] + 16 ATP [cytoplasm] + PAS_c034_0024_translocate_3 [cytoplasm] => 16 H+ [cytoplasm] + 16 Phosphate [cytoplasm] + 16 ADP [cytoplasm] + PAS_c034_0024 [endoplasmic reticulum]

1068. PAS_c034_0024_Signal peptidase
   H2O [cytoplasm] + PAS_c034_0024_translocate_3 [cytoplasm] => PAS_c034_0024 [endoplasmic reticulum] + PAS_c034_0024_sp [endoplasmic reticulum]

1069. PAS_c034_0024_export sp to cytosol
   PAS_c034_0024_sp [endoplasmic reticulum] => PAS_c034_0024_sp [cytoplasm]

1070. PAS_c034_0024_Survaliancecplx formation of misfoled protein_Yos9p_Hrd1p_Hrd3p
   8 Ubiquitin_for_Transfer [cytoplasm] + PAS_c034_0024_misf_G5 [endoplasmic reticulum] => 8 Ubiquitin [cytoplasm] + PAS_c034_0024_misf_G6 [cytoplasm]

1071. PAS_c034_0024_COPII_common_ERGLA_Sec12p_Sar1p_Sec23p_Sec24p_Erv29p COPII formation
   PAS_c034_0024_COP_coated [endoplasmic reticulum] => PAS_c034_0024_COP_coated [cytoplasm]

1072. PAS_c034_0024_COPII_common_ERGLA_Ypt1p_Uso1p_bug1p_Bet3p_Bet5p_Trs20p_Trs23p_Trs31p_Trs33p COPII fusion
   H2O [cytoplasm] + GTP [cytoplasm] + PAS_c034_0024_COP_coated [cytoplasm] => H+ [cytoplasm] + Phosphate [cytoplasm] + GDP [cytoplasm] + PAS_c034_0024 [Golgi]

1073. PAS c034 0024 mature LDSV Arf1p Sec3p Sec5p Sec6p Sec8p Sec10p Sec15p Exo70p Exo84p Sec4p Chc1p Clc1p
   H2O [cytoplasm] + GTP [cytoplasm] + PAS_c034_0024_mature [Golgi] => H+ [cytoplasm] + Phosphate [cytoplasm] + GDP [cytoplasm] + PAS_c034_0024_folding [cell envelope]

1074. BTNt2i_no_1_fwd_complex_formation
   PAS_c034_0024_folding [cell envelope] => BTNt2i_no_1_fwd_complex [cytoplasm]

1075. PNTOt2_no_1_fwd_complex_formation
   PAS_c034_0024_folding [cell envelope] => PNTOt2_no_1_fwd_complex [cytoplasm]

1076. PNTOt2_no_1_rvs_complex_formation
   PAS_c034_0024_folding [cell envelope] => PNTOt2_no_1_rvs_complex [cytoplasm]

1077. PAS_c034_0025_Post_translation_PSTA_sec_BIP_NEFS_complex
   7 H2O [cytoplasm] + 7 ATP [cytoplasm] + PAS_c034_0025_translocate_3 [cytoplasm] => 7 H+ [cytoplasm] + 7 Phosphate [cytoplasm] + 7 ADP [cytoplasm] + PAS_c034_0025 [endoplasmic reticulum]

1078. PAS_c034_0025_Signal peptidase
   H2O [cytoplasm] + PAS_c034_0025_translocate_3 [cytoplasm] => PAS_c034_0025 [endoplasmic reticulum] + PAS_c034_0025_sp [endoplasmic reticulum]

1079. PAS_c034_0025_export sp to cytosol
   PAS_c034_0025_sp [endoplasmic reticulum] => PAS_c034_0025_sp [cytoplasm]

1080. PAS_c034_0025_ERADM_sec_Sbh1p_Sss1p_Ssh1p_Cdc48p_Ubx2p_Ufd1p_Npl4p_complex
   8 Ubiquitin_for_Transfer [cytoplasm] + PAS_c034_0025_misf_G5 [endoplasmic reticulum] => 8 Ubiquitin [cytoplasm] + PAS_c034_0025_misf_G6 [cytoplasm]

1081. PAS_c034_0025_COPII_common_ERGLA_Sec12p_Sar1p_Sec23p_Sec24p_Erv29p COPII formation
   PAS_c034_0025_COP_coated [endoplasmic reticulum] => PAS_c034_0025_COP_coated [cytoplasm]

1082. PAS_c034_0025_COPII_common_ERGLA_Ypt1p_Uso1p_bug1p_Bet3p_Bet5p_Trs20p_Trs23p_Trs31p_Trs33p COPII fusion
   H2O [cytoplasm] + GTP [cytoplasm] + PAS_c034_0025_COP_coated [cytoplasm] => H+ [cytoplasm] + Phosphate [cytoplasm] + GDP [cytoplasm] + PAS_c034_0025 [Golgi]

1083. PAS c034 0025 mature GLER COPI formation Arf1p Gea2p Rer1p Erd2p Cop1p Sec26p Sec27p Sec21p Ret2p Sec28p Ret3p
   2 H2O [cytoplasm] + 2 GTP [cytoplasm] + PAS_c034_0025_mature [Golgi] => 2 H+ [cytoplasm] + 2 Phosphate [cytoplasm] + 2 GDP [cytoplasm] + PAS_c034_0025_mature_COPI_G1 [cytoplasm]

1084. PAS c034 0025 mature GLER COPI uncoating and fission Rer1p Ret2p Cop1p Sec27p Sec21p Bet1p
   PAS_c034_0025_mature_COPI_G1 [cytoplasm] => PAS_c034_0025_mature [endoplasmic reticulum]

1085. PAS_c034_0025_mature_GLER3_final demand
   PAS_c034_0025_mature [endoplasmic reticulum] => PAS_c034_0025_folding [endoplasmic reticulum membrane]

1086. CERASE116_no_2_fwd_complex_formation
   PAS_c034_0025_folding [endoplasmic reticulum membrane] => CERASE116_no_2_fwd_complex [cytoplasm]

1087. CERASE118_no_2_fwd_complex_formation
   PAS_c034_0025_folding [endoplasmic reticulum membrane] => CERASE118_no_2_fwd_complex [cytoplasm]

1088. CERASE16d4_no_2_fwd_complex_formation
   PAS_c034_0025_folding [endoplasmic reticulum membrane] => CERASE16d4_no_2_fwd_complex [cytoplasm]

1089. CERASE18d4_no_2_fwd_complex_formation
   PAS_c034_0025_folding [endoplasmic reticulum membrane] => CERASE18d4_no_2_fwd_complex [cytoplasm]

1090. CERASE124_no_2_fwd_complex_formation
   PAS_c034_0025_folding [endoplasmic reticulum membrane] => CERASE124_no_2_fwd_complex [cytoplasm]

1091. CERASE126_no_2_fwd_complex_formation
   PAS_c034_0025_folding [endoplasmic reticulum membrane] => CERASE126_no_2_fwd_complex [cytoplasm]

1092. CERASE224_no_2_fwd_complex_formation
   PAS_c034_0025_folding [endoplasmic reticulum membrane] => CERASE224_no_2_fwd_complex [cytoplasm]

1093. CERASE226_no_2_fwd_complex_formation
   PAS_c034_0025_folding [endoplasmic reticulum membrane] => CERASE226_no_2_fwd_complex [cytoplasm]

1094. PAS_c034_0037_Post_translation_PSTA_sec_BIP_NEFS_complex
   10 H2O [cytoplasm] + 10 ATP [cytoplasm] + PAS_c034_0037_translocate_3 [cytoplasm] => 10 H+ [cytoplasm] + 10 Phosphate [cytoplasm] + 10 ADP [cytoplasm] + PAS_c034_0037 [endoplasmic reticulum]

1095. PAS_c034_0037_Signal peptidase
   H2O [cytoplasm] + PAS_c034_0037_translocate_3 [cytoplasm] => PAS_c034_0037 [endoplasmic reticulum] + PAS_c034_0037_sp [endoplasmic reticulum]

1096. PAS_c034_0037_export sp to cytosol
   PAS_c034_0037_sp [endoplasmic reticulum] => PAS_c034_0037_sp [cytoplasm]

1097. PAS c034 0037 M9 ERADM sec Sbh1p Sss1p Ssh1p Cdc48p Ubx2p Ufd1p Npl4p complex
   8 Ubiquitin_for_Transfer [cytoplasm] + PAS_c034_0037_M9_misf_G5 [endoplasmic reticulum] => 8 Ubiquitin [cytoplasm] + PAS_c034_0037_M9_misf_G6 [cytoplasm]

1098. PAS c034 0037 M9 ERAD sec Dsk2p Rad23p Png1p Uba1p complex
   PAS_c034_0037_M9_misf_G6 [cytoplasm] => 4 N-Acetyl-D-glucosamine 1-phosphate [cytoplasm] + 14 D-Mannose [endoplasmic reticulum] + PAS_c034_0037_misfolding [cytoplasm]

1099. PAS_c034_0037_M8_COPII_common_ERGLA_Sec12p_Sar1p_Sec23p_Sec24p_Erv29p COPII formation
   PAS_c034_0037_M8_COP_coated [endoplasmic reticulum] => PAS_c034_0037_M8_COP_coated [cytoplasm]

1100. PAS_c034_0037_M8_COPII_common_ERGLA_Ypt1p_Uso1p_bug1p_Bet3p_Bet5p_Trs20p_Trs23p_Trs31p_Trs33p COPII fusion
   H2O [cytoplasm] + GTP [cytoplasm] + PAS_c034_0037_M8_COP_coated [cytoplasm] => H+ [cytoplasm] + Phosphate [cytoplasm] + GDP [cytoplasm] + PAS_c034_0037_M8 [Golgi]

1101. PAS c034 0037 M8 GNG M3GNA4G2S2 mature GLER COPI formation Arf1p Gea2p Rer1p Erd2p Cop1p Sec26p Sec27p Sec21p Ret2p Sec28p Ret3p
   2 H2O [cytoplasm] + 2 GTP [cytoplasm] + PAS_c034_0037_M8_GNG_M3GNA4G2S2_mature [Golgi] => 2 H+ [cytoplasm] + 2 Phosphate [cytoplasm] + 2 GDP [cytoplasm] + PAS_c034_0037_M8_GNG_M3GNA4G2S2_mature_COPI_G1 [cytoplasm]

1102. PAS c034 0037 M8 GNG M3GNA4G2S2 mature GLER COPI uncoating and fission Rer1p Ret2p Cop1p Sec27p Sec21p Bet1p
   PAS_c034_0037_M8_GNG_M3GNA4G2S2_mature_COPI_G1 [cytoplasm] => PAS_c034_0037_mature [endoplasmic reticulum]

1103. PAS_c034_0037_M8_GNG_M3GNA4G2S2_mature_GLER3_final demand
   PAS_c034_0037_mature [endoplasmic reticulum] => PAS_c034_0037_folding [endoplasmic reticulum membrane]

1104. GPIMTer_no_14_fwd_complex_formation
   PAS_c034_0037_folding [endoplasmic reticulum membrane] => GPIMTer_no_14_fwd_complex [cytoplasm]

1105. H5MTer_no_15_fwd_complex_formation
   PAS_c034_0037_folding [endoplasmic reticulum membrane] => H5MTer_no_15_fwd_complex [cytoplasm]

1106. PAS_c121_0002_Post_translation_PSTA_sec_BIP_NEFS_complex
   12 H2O [cytoplasm] + 12 ATP [cytoplasm] + PAS_c121_0002_translocate_3 [cytoplasm] => 12 H+ [cytoplasm] + 12 Phosphate [cytoplasm] + 12 ADP [cytoplasm] + PAS_c121_0002 [endoplasmic reticulum]

1107. PAS_c121_0002_Signal peptidase
   H2O [cytoplasm] + PAS_c121_0002_translocate_3 [cytoplasm] => PAS_c121_0002 [endoplasmic reticulum] + PAS_c121_0002_sp [endoplasmic reticulum]

1108. PAS_c121_0002_export sp to cytosol
   PAS_c121_0002_sp [endoplasmic reticulum] => PAS_c121_0002_sp [cytoplasm]

1109. PAS c121 0002 M9 ERADM sec Sbh1p Sss1p Ssh1p Cdc48p Ubx2p Ufd1p Npl4p complex
   8 Ubiquitin_for_Transfer [cytoplasm] + PAS_c121_0002_M9_misf_G5 [endoplasmic reticulum] => 8 Ubiquitin [cytoplasm] + PAS_c121_0002_M9_misf_G6 [cytoplasm]

Subsystem: Transport